One subsystem of Fusarium_graminearum_carvefungi_52biomass_shared_interface (JorgeAEP/JorgeEspejel_MasterThesis), a genome-scale metabolic model of Fusarium graminearum: 18 reactions and 25 genes.
The model file names no subsystems; reactions are grouped by the subsystem or pathway that their identifiers have in BiGG, VMH, KEGG or MetaCyc, so a group may be only a fragment of its pathway.

1. ethanol:NAD+ oxidoreductase (1.1.1.1|1.1.1.71)
   acetaldehyde + H+ + NADH(2-) ⇌ ethanol + NAD(1-)  (mitochondrion)
   Genes: XP_011317906.1

2. (S)-Lactate:NAD+ oxidoreductase (1.1.1.27)
   (S)-lactate + NAD(1-) ⇌ H+ + NADH(2-) + pyruvate  (cytosol)
   Genes: FGSG_10444

3. Acetaldehyde:NAD+ oxidoreductase (1.2.1.3|1.2.1.5)
   acetaldehyde + water + NAD(1-) → acetate + 2 H+ + NADH(2-)  (cytosol)
   Genes: XP_011316725.1 or XP_011318179.1 or XP_011324427.1 or XP_011317595.1 or XP_011321434.1 or XP_011315742.1 or FGSG_02392 or XP_011318042.1 or FGSG_02296

4. Acetate:CoA ligase (AMP-forming) (6.2.1.1)
   acetate + ATP(4-) + coenzyme A(4-) → acetyl-CoA(4-) + AMP(2-) + diphosphate(3-)  (cytosol)
   Genes: XP_011315979.1

5. D-glyceraldehyde-3-phosphate:NAD+ oxidoreductase (phosphorylating) (1.2.1.12|1.2.1.59)
   D-glyceraldehyde 3-phosphate(2-) + NAD(1-) + hydrogenphosphate → 3-phosphonato-D-glyceroyl phosphate(4-) + H+ + NADH(2-)  (cytosol)
   Genes: XP_011324907.1

6. ATP:3-phospho-D-glycerate 1-phosphotransferase (2.7.2.3)
   3-phosphonato-D-glyceroyl phosphate(4-) + ADP(3-) ⇌ 3-phosphonato-D-glycerate(3-) + ATP(4-)  (cytosol)
   Genes: XP_011321666.1

7. D-phosphoglycerate 2.3-phosphomutase (5.4.2.11|5.4.2.12)
   3-phosphonato-D-glycerate(3-) ⇌ 2-phosphonato-D-glycerate(3-)  (cytosol)
   Genes: FGSG_06055

8. 2-phospho-D-glycerate hydro-lyase (phosphoenolpyruvate-forming) (4.2.1.11)
   2-phosphonato-D-glycerate(3-) ⇌ water + phosphonatoenolpyruvate  (cytosol)
   Genes: XP_011317137.1

9. ATP:pyruvate 2-O-phosphotransferase (2.7.1.40)
   ADP(3-) + H+ + phosphonatoenolpyruvate → ATP(4-) + pyruvate  (cytosol)
   Genes: XP_011327304.1

10. ATP:D-glucose 6-phosphotransferase (2.7.1.1|2.7.1.2)
   ATP(4-) + alpha-D-glucose → ADP(3-) + alpha-D-glucose 6-phosphate(2-) + H+  (cytosol)
   Genes: FGSG_13665

11. D-Glucose 6-phosphate ketol-isomerase (5.3.1.9)
   alpha-D-glucose 6-phosphate(2-) ⇌ beta-D-fructofuranose 6-phosphate(2-)  (cytosol)
   Genes: XP_011324444.1

12. ATP:D-fructose-6-phosphate 1-phosphotransferase (2.7.1.11)
   ATP(4-) + beta-D-fructofuranose 6-phosphate(2-) → ADP(3-) + beta-D-fructofuranose 1,6-bisphosphate(4-) + H+  (cytosol)
   Genes: XP_011328270.1

13. D-Fructose 1.6-bisphosphate 1-phosphohydrolase (3.1.3.11)
   beta-D-fructofuranose 1,6-bisphosphate(4-) + water → beta-D-fructofuranose 6-phosphate(2-) + hydrogenphosphate  (cytosol)
   Genes: XP_011328486.1

14. D-fructose-1.6-bisphosphate D-glyceraldehyde-3-phosphate-lyase (glycerone-phosphate-forming) (4.1.2.13)
   beta-D-fructofuranose 1,6-bisphosphate(4-) ⇌ glycerone phosphate + D-glyceraldehyde 3-phosphate(2-)  (cytosol)
   Genes: XP_011318737.1

15. D-glyceraldehyde-3-phosphate aldose-ketose-isomerase (5.3.1.1)
   glycerone phosphate ⇌ D-glyceraldehyde 3-phosphate(2-)  (cytosol)
   Genes: XP_011326337.1

16. D-Glucose 1-phosphate 1.6-phosphomutase (5.4.2.2|5.4.2.5)
   alpha-D-glucose 6-phosphate(2-) ⇌ alpha-D-glucose 1-phosphate(2-)  (cytosol)
   Genes: XP_011316049.1

17. ATP:oxaloacetate carboxy-lyase (transphosphorylating phosphoenolpyruvate-forming) (4.1.1.49)
   ATP(4-) + oxaloacetate(2-) → ADP(3-) + carbon dioxide + phosphonatoenolpyruvate  (cytosol)
   Genes: XP_011320148.1

18. short-chain-fatty-acid---CoA ligase, EC 6.2.1.1
   ATP(4-) + coenzyme A(4-) + pentanoate → AMP(2-) + diphosphate(3-) + pentanoyl-CoA(4-)  (cytosol)
   Genes: XP_011315979.1

Genes: XP_011317906.1, FGSG_10444, XP_011324907.1, XP_011316725.1, XP_011318179.1, XP_011324427.1, XP_011317595.1, XP_011321434.1, XP_011315742.1, FGSG_02392, XP_011318042.1, FGSG_02296, FGSG_13665, XP_011328270.1, XP_011327304.1, XP_011321666.1, XP_011328486.1, XP_011320148.1, XP_011318737.1, XP_011317137.1, XP_011326337.1, XP_011324444.1, FGSG_06055, XP_011316049.1, XP_011315979.1

Subsystem: Glycolysis / Gluconeogenesis